One subsystem of filtered-Reactions.tbl (DriesClose/Validation-PaRMMoSaHN), a genome-scale metabolic model of an organism or community that the file does not name: 3 reactions and 3 genes.

reaction | equation | compartment | EC | gene rule | PMID
3-oxoadipate:NAD+ oxidoreductase | H+ + NADH + Maleylacetate -> NAD + 3-Oxoadipate | cytosol | 1.3.1.32 | EGBHEG_04120 or EGBHEG_26430 or EGBHEG_26450 | -
3-oxoadipate:NADP+ oxidoreductase | H+ + NADPH + Maleylacetate -> NADP + 3-Oxoadipate | cytosol | 1.3.1.32 | EGBHEG_04120 or EGBHEG_26430 or EGBHEG_26450 | -
maleylacetate reductase | H+ + NADH + 5-Methylmaleylacetate -> NAD + 2-Methyl-3-oxoadipate | cytosol | 1.3.1.32 | EGBHEG_04120 or EGBHEG_26430 or EGBHEG_26450 | -

Subsystem: 3-chlorocatechol degradation I (ortho)